SPHINGOLIPID METABOLISM in an organism or community that the file does not name
Subsystem of reduced_model_S35 (LewisLabUCSD/iCHO3K), a genome-scale metabolic model of an organism or community that the file does not name. It holds 70 reactions and 114 genes.

1. Lactosylceramide 4-alpha-galactosyltransferase (A4GALTc)
   galactosyl glucosyl ceramide + udpgalactose → H+ + udp c9h11n2o12p2 + trihexosyl ceramide  (cytosol)
   Genes: A4galt

2. Alkaline Ceramidase 1 (Acer1) Or Alkaline Ceramidase 3 (Acer3) (ACER11r)
   h2o + n-acylsphingosine → r total + sphingosine cytosol  (endoplasmic reticulum)
   Genes: Acer1 or Acer3

3. Alkaline Ceramidase 2 (Acer2) Or Alkaline Ceramidase 3 (Acer3) (ACER22g)
   h2o + dihydroceramide → r total + sphinganine  (Golgi apparatus)
   Genes: Acer2 or Acer3

4. Alkaline Ceramidase 3 (Acer3) Or Alkaline Ceramidase 2 (Acer2) (ACER23g)
   h2o + phytoceramide → r total + phytosphingosine  (Golgi apparatus)
   Genes: Acer3 or Acer2

5. Alkaline Ceramidase 3 (Acer3) (ACER31r)
   h2o + phytoceramide → r total + phytosphingosine  (endoplasmic reticulum)
   Genes: Acer3

6. Arylsulfatase A (ARSA)
   h2o + sulfatide galactocerebroside → H+ + sulfate + d-galactosyl-n-acylsphingosine  (lysosome)
   Genes: Arsa

7. Galactocerebrosidase (GALC)
   h2o + d-galactosyl-n-acylsphingosine → d-galactose + n-acylsphingosine  (lysosome)
   Genes: Galc

8. N-acylsphingosine amidohydrolase (ASAH1)
   h2o + n-acylsphingosine → rtotal c + sphingosine cytosol  (lysosome)
   Genes: Asah1

9. Beta-1,3-galactosyltransferase 3 (B3GALT3g)
   udp-n-acetyl-d-galactosamine + trihexosyl ceramide → H+ + udp c9h11n2o12p2 + globoside  (Golgi apparatus)
   Genes: B3galnt1

10. Beta-1,3-galactosyltransferase 5 (B3GALT5g)
   udpgalactose + globoside → H+ + udp c9h11n2o12p2 + galactosylgloboside  (Golgi apparatus)
   Genes: B3galt5

11. UDP-GlcNAc:betaGal beta-1,3-N-acetylglucosaminyltransferase 3, Golgi apparatus (B3GNT34g)
   udp-n-acetyl-d-glucosamine + galactosylgloboside → H+ + udp c9h11n2o12p2 + glcnac-gal globoside  (Golgi apparatus)
   Genes: Gcnt3 or LOC100760161 or LOC100764057

12. UDP-GlcNAc:betaGal beta-1,3-N-acetylglucosaminyltransferase 3, Golgi apparatus (B3GNT35g)
   udpgalactose + glcnac-gal globoside → H+ + udp c9h11n2o12p2 + gal-glcnac-gal globoside  (Golgi apparatus)
   Genes: B4galt1 or B4galt2 or B4galt3 or B4galt4

13. globoside alpha-1,3-N-acetylgalactosaminyltransferase 1 (GBGT1)
   udp-n-acetyl-d-galactosamine + globoside → H+ + udp c9h11n2o12p2 + alpha galnac globoside  (Golgi apparatus)
   Genes: Gbgt1

14. UDP-GlcNac:Betagal Beta-1, 3-N-Acetylglucosaminyltransferase 3, Golgi Apparatus (B3GNT39g)
   udpgalactose + d-glucosyl-n-acylsphingosine → H+ + udp c9h11n2o12p2 + galactosyl glucosyl ceramide  (Golgi apparatus)
   Genes: B3gnt3

15. Beta-1,4 N-acetylgalactosaminyltransferase (GALGT1)
   udp-n-acetyl-d-galactosamine + galactosyl glucosyl ceramide → H+ + udp c9h11n2o12p2 + gibberellin a2  (Golgi apparatus)
   Genes: B4galnt1

16. Beta-1,3-galactosyltransferase 4 (B3GALT41g)
   udpgalactose + gibberellin a2 → H+ + udp c9h11n2o12p2 + gibberellin a1(1-)  (Golgi apparatus)
   Genes: B3galt4

17. CMP-N-acetylneuraminate-beta-galactosamide-alpha-2,3-sialyltransferase, Golgi apparatus (ST3GAL21g)
   cmp-n-acetylneuraminate + gibberellin a1(1-) → H+ + cmp c9h12n3o8p + gm1b  (Golgi apparatus)
   Genes: St3gal2

18. Alpha-N-acetylgalactosaminide alpha-2,6-sialyltransferase 3 (ST6GALNAC31)
   cmp-n-acetylneuraminate + gm1b → H+ + cmp c9h12n3o8p + n-acetylneuraminosyl-d-galactosyl-n-acetyl-d-galactosaminyl-(n-acetylneuraminosyl)-d-galactosyl-d-glucosylceramide dianion  (Golgi apparatus)
   Genes: St6galnac3 or St6galnac6 or St6galnac5 or St6galnac4

19. Beta-galactoside alpha-2,3-sialyltransferase (ST8SIA53g)
   cmp-n-acetylneuraminate + n-acetylneuraminosyl-d-galactosyl-n-acetyl-d-galactosaminyl-(n-acetylneuraminosyl)-d-galactosyl-d-glucosylceramide dianion → H+ + cmp c9h12n3o8p + gt1a  (Golgi apparatus)
   Genes: St8sia5

20. Lactosylceramide alpha-2,3-sialyltransferase, Golgi apparatus (SIAT9g)
   galactosyl glucosyl ceramide + cmp-n-acetylneuraminate → H+ + cmp c9h12n3o8p + alpha-n-acetylneuraminosyl-(2->3)-beta-d-galactosyl-(1->4)-beta-d-glucosylceramide(1-); gm3  (Golgi apparatus)
   Genes: St3gal5

21. Beta-galactoside alpha-2,3-sialyltransferase (ST8SIA12)
   cmp-n-acetylneuraminate + alpha-n-acetylneuraminosyl-(2->3)-beta-d-galactosyl-(1->4)-beta-d-glucosylceramide(1-); gm3 → H+ + cmp c9h12n3o8p + gd3  (Golgi apparatus)
   Genes: St8sia1

22. Ganglioside O-acetylation (GAO1g)
   acetyl-coa + gd3 → CoA + 9-o-acetylated gd3  (Golgi apparatus)
   Genes: Slc33a1

23. Beta-Galactosidase, Lysosomal (BGAL3l)
   h2o + gd1b → d-galactose + gd2  (lysosome)
   Genes: Glb1

24. Hexosaminidase A, Lysosomal (HEXA2l)
   h2o + gd2 → n-acetyl-d-galactosamine + gd3  (lysosome)
   Genes: (Hexa and LOC100756663) or LOC100756951 or LOC100766960

25. Galactosylceramide sulfotransferase (GAL3ST12), EC 2.8.2.11
   digalactosylceramide + 3'-phosphoadenosine 5'-phosphosulfate; (2r,3s,4r,5r)-5-(6-amino-9h-purin-9-yl)-4-hydroxy-2-({[(sulfonatooxy)phosphinato]oxy}methyl)oxolan-3-yl phosphate → H+ + adenosine 3',5'-bismonophosphate + digalactosylceramidesulfate  (Golgi apparatus)
   Genes: Gal3st1 or Gal3st2

26. Ganglioside O-acetylation (GAO1)
   acetyl-coa + gd3 → CoA + 9-o-acetylated gd3  (cytosol)
   Genes: Slc33a1

27. Ganglioside O-acetylation (GAO2)
   acetyl-coa + gt3 → CoA + 9-o-acetylated gt3  (cytosol)
   Genes: Slc33a1

28. Ganglioside O-acetylation (GAO2g)
   acetyl-coa + gt3 → CoA + 9-o-acetylated gt3  (Golgi apparatus)
   Genes: Slc33a1

29. Glucosylceramidase (GBA)
   h2o + d-glucosyl-n-acylsphingosine → d-glucose + n-acylsphingosine  (cytosol)
   Genes: Gba1 or Gba2

30. Ceramide kinase (CERK)
   atp c10h12n5o13p3 + n-acylsphingosine → H+ + adp c10h12n5o10p2 + ceramide 1-phosphate(2-)  (cytosol)
   Genes: Cerk

31. Sphingosine N-Acyltransferase (HMR_0758)
   H+ + CoA + n-acylsphingosine → sphingosine cytosol + rtotal2coa c  (cytosol)
   Genes: Cers4 or Cers5 or Cers2 or Cers3 or Cers6 or Cers1

32. Sphingosine N-Acyltransferase (HMR_0750)
   sphinganine c18h40no2 + rtotal2coa c → H+ + CoA + dihydroceramide  (cytosol)
   Genes: Cers4 or Cers5 or Cers2 or Cers3 or Cers6 or Cers1

33. Sphingolipid C-4 Hydroxylase (Des2) (DES21)
   H+ + o2 + NADPH + dihydroceramide → h2o + NADP+ + phytoceramide  (cytosol)
   Genes: Degs2

34. HMR_0715
   H+ + o2 + NADPH + dihydroceramide → h2o + NADP+ + phytoceramide-pool  (cytosol)
   Genes: Degs2

35. Phytoceramide Amidohydrolase (HMR_0716)
   H+ + h2o + phytoceramide-pool → r total 2 position + phytosphingosine  (cytosol)
   Genes: Acer3 or Asah1 or Acer1 or Acer2 or Asah2

36. Ceramidase (HMR_0753)
   H+ + h2o + dihydroceramide ⇌ sphinganine c18h40no2 + r total 2 position  (cytosol)
   Genes: Acer3 or Asah1 or Acer1 or Acer2 or Asah2

37. sphingolipid long chain base kinase (sphinganine) (SLCBK1), EC 2.7.1.91
   atp c10h12n5o13p3 + sphinganine c18h40no2 → H+ + adp c10h12n5o10p2 + sphinganine 1 phosphate c18h39no5p  (cytosol)
   Genes: Sphk2 or Sphk1

38. 3-sn-phosphatidate phosphohydrolase Sphingolipid metabolism EC:3.1.3.4 (r0787)
   h2o + sphinganine 1 phosphate c18h39no5p → phosphate + sphinganine c18h40no2  (cytosol)
   Genes: Sgpp1 or Sgpp2

39. Sphingosine Kinase 1 (SPHK11)
   atp c10h12n5o13p3 + phytosphingosine → H+ + adp c10h12n5o10p2 + phytosphingosine-1-phosphate  (cytosol)
   Genes: Sphk1

40. sphingosine kinase 2 (SPHK21c), EC 2.7.1.91
   atp c10h12n5o13p3 + sphingosine cytosol → H+ + adp c10h12n5o10p2 + sphingosine 1-phosphate  (cytosol)
   Genes: Sphk2 or Sphk1

41. sphinganine-1-phosphate palmitaldehyde-lyase (r0786)
   sphingosine 1-phosphate → ethanolamine phosphate c2h7no4p + hexadecenal  (cytosol)
   Genes: Sgpl1

42. hexadecanal:NADP+ delta2-oxidoreductase (r1457)
   H+ + NADPH + hexadecenal → NADP+ + hexadecanal c16h32o  (cytosol)

43. Sphingomyelin synthase (cho) (SMS)
   phosphatidylcholine + n-acylsphingosine → Diacylglycerol + sphingomyelin betaine  (cytosol)
   Genes: Sgms1 or Sgms2

44. Sphingomyelin Phosphodiesterase (SMPDE)
   h2o + sphingomyelin betaine → H+ + n-acylsphingosine + choline phosphate c5h13no4p  (cytosol)
   Genes: Smpd3 or Smpd2 or Smpd4 or Smpd1 or Enpp7

45. sphingomyelin deacylase (SPHMDAc)
   h2o + sphingomyelin betaine → rtotal c + sphingosylphosphorylcholine  (cytosol)

46. sphingomyelinase (SMPD4)
   h2o + sphingosylphosphorylcholine → H+ + choline phosphate c5h13no4p + sphingosine cytosol  (cytosol)
   Genes: Smpd2

47. galactosidase, alpha (GLAl)
   h2o + digalactosylceramide → d-galactose + d-galactosyl-n-acylsphingosine  (lysosome)
   Genes: Gla

48. N-acetylgalactosaminidase, alpha- (NAGAly)
   H+ + udp c9h11n2o12p2 + alpha galnac globoside → udp-n-acetyl-d-galactosamine + globoside  (lysosome)
   Genes: Naga

49. Sialidase, Lysosomal (Neu1) (NEU11l)
   h2o + alpha-n-acetylneuraminosyl-(2->3)-beta-d-galactosyl-(1->4)-beta-d-glucosylceramide(1-); gm3 → n-acetylneuraminate + galactosyl glucosyl ceramide  (lysosome)
   Genes: Glb1 and Neu1 and Ctsa and Galns

50. Beta-galactosidase (GLB1)
   h2o + galactosyl glucosyl ceramide → d-galactose + d-glucosyl-n-acylsphingosine  (lysosome)
   Genes: (Galns and Glb1 and Ctsa) or (Glb1 and Ctsa)

51. Glucosylceramidase (GBAl)
   h2o + d-glucosyl-n-acylsphingosine → d-glucose + n-acylsphingosine  (lysosome)
   Genes: Gba1

52. Sialidase, Cytosol (Neu2) (NEU23)
   h2o + gt1b → n-acetylneuraminate + gd1b  (cytosol)
   Genes: Neu2

53. Sialidase, Cytosol (Neu2) (NEU22)
   h2o + gd1b → n-acetylneuraminate + ganglioside gm1  (cytosol)
   Genes: Neu2

54. Sialidase, Cytosol (Neu2) (NEU24)
   h2o + ganglioside gm1 → n-acetylneuraminate + gibberellin a1(1-)  (cytosol)
   Genes: Neu2

55. Sialidase, Plasma Membrane (Neu3) (NEU32e)
   h2o + n-acetylneuraminosyl-d-galactosyl-n-acetyl-d-galactosaminyl-(n-acetylneuraminosyl)-d-galactosyl-d-glucosylceramide dianion → ganglioside gm1 + n-acetylneuraminate  (extracellular space)
   Genes: Neu3

56. Sialidase, Plasma Membrane (Neu3) (NEU37e)
   h2o + gd2 → n-acetyl-beta-d-galactosaminyl-(1->4)-[alpha-n-acetylneuraminosyl-(2->3)]-beta-d-galactosyl-beta-d-glucosyl-(1<->1)-ceramide anion + n-acetylneuraminate  (extracellular space)
   Genes: Neu3

57. Hexosaminidase A, Plasma Membrane (HEXA3e)
   h2o + n-acetyl-beta-d-galactosaminyl-(1->4)-[alpha-n-acetylneuraminosyl-(2->3)]-beta-d-galactosyl-beta-d-glucosyl-(1<->1)-ceramide anion → n-acetyl-d-galactosamine + alpha-n-acetylneuraminosyl-(2->3)-beta-d-galactosyl-(1->4)-beta-d-glucosylceramide(1-); gm3  (extracellular space)
   Genes: (Hexa and LOC100756663) or LOC100756951 or (LOC100766960 and Gm2a)

58. Sialidase, Plasma Membrane (Neu3) (NEU31e)
   h2o + alpha-n-acetylneuraminosyl-(2->3)-beta-d-galactosyl-(1->4)-beta-d-glucosylceramide(1-); gm3 → galactosyl glucosyl ceramide + n-acetylneuraminate  (extracellular space)
   Genes: Neu3

59. Beta-Galactosidase, Plasma Membrane (BGAL1e)
   h2o + galactosyl glucosyl ceramide → d-galactose + d-glucosyl-n-acylsphingosine  (extracellular space)
   Genes: Glb1

60. Sialidase, Nucleus (Neu3 Or Neu1) (NEU38n)
   h2o + n-acetylneuraminosyl-d-galactosyl-n-acetyl-d-galactosaminyl-(n-acetylneuraminosyl)-d-galactosyl-d-glucosylceramide dianion → n-acetylneuraminate + ganglioside gm1  (nucleus)
   Genes: Neu3 or Neu1

61. Sialidase, Plasma Membrane (Neu3) (NEU39e)
   h2o + gm1b → n-acetylneuraminate + gibberellin a1(1-)  (extracellular space)
   Genes: Neu3

62. sphingoid base-phosphate phosphatase (sphinganine 1-phosphatase), endoplasmic reticulum (SBPP1er), EC 3.1.3, 3.1.3.-, 3.1.3.4
   h2o + sphinganine 1 phosphate c18h39no5p → phosphate + sphinganine c18h40no2  (endoplasmic reticulum)
   Genes: Sgpp1 or Sgpp2

63. sphingoid base-phosphate phosphatase (sphinganine 1-phosphatase), endoplasmic reticulum (SBPP3er), EC 3.1.3.4
   h2o + sphingosine 1-phosphate → phosphate + sphingosine cytosol  (endoplasmic reticulum)
   Genes: Sgpp1 or Sgpp2

64. serine C-palmitoyltransferase (SERPT), EC 2.3.1.50
   H+ + l-serine + palmitoyl-coa (n-c16:0coa) → co2 + CoA + 3 dehydrosphinganine c18h38no2  (cytosol)
   Genes: (Sptlc1 and Sptlc2) or (Sptlc1 and Sptlc3)

65. 3-Dehydrosphinganine reductase (3DSPHR), EC 1.1.1.102
   H+ + NADPH + 3 dehydrosphinganine c18h38no2 → NADP+ + sphinganine c18h40no2  (cytosol)
   Genes: Kdsr

66. Sphingosine-1-phosphate lyase (SGPL12r)
   h2o + sphingosine 1-phosphate → H+ + hexadecanoate (n-c16:0) + ethanolamine phosphate c2h7no4p  (endoplasmic reticulum)
   Genes: Sgpl1

67. sphingomyelin phosphodiesterase 3, neutral membrane (neutral sphingomyelinase II) (SMPD3l)
   h2o + sphingomyelin betaine → H+ + choline phosphate c5h13no4p + n-acylsphingosine  (lysosome)
   Genes: Smpd1

68. Sphingomyelin Synthase 1 Or Sphingomyelin Synthase 2 (SMS1S2)
   n-acylsphingosine + phosphatidylcholine → sphingomyelin betaine + Diacylglycerol  (Golgi apparatus)
   Genes: Sgms2 or Sgms1

69. Ceramide glucosyltransferase (UGCG)
   udpglucose + n-acylsphingosine → H+ + udp c9h11n2o12p2 + d-glucosyl-n-acylsphingosine  (endoplasmic reticulum)
   Genes: Ugcg

70. HMR 0765 (HMR_0765)
   d-glucosyl-n-acylsphingosine + udpgalactose → H+ + udp c9h11n2o12p2 + galactosyl glucosyl ceramide  (endoplasmic reticulum)
   Genes: Glt8d1 or B4galt7 or Pigv or Pigb or Pomgnt1 or B4galt1 or Uggt2 or Galntl5 or Galnt7 or B4galt2 or A4gnt or B4galt6 or Glt8d2 or B4galt4 or LOC100760777 or Stt3a or Uggt1 or B4galnt3 or Pigm or Ogt or Gbgt1 or B3gnt7 or B4galt5 or B4galt3 or B3galt2 or B3galnt2 or Poglut1 or Stt3b or B4galnt2 or Mgat5b or B3gnt2 or B3galt1 or Fut9 or Fut10 or B3gntl1 or B3gnt4 or B3gnt5 or B3gnt8 or B3gnt3 or Fut7 or B3galt5 or B3glct or Fut4 or Fut11 or B3gnt6 or LOC100761532 or Mgat4d or B3gnt9 or Alg1

Genes: Sgpl1, Kdsr, A4galt, Acer1, Acer3, Acer2, Arsa, Asah1, B3galnt1, B3galt4, B3galt5, Gcnt3, LOC100760161, LOC100764057, B4galt1, B4galt2, B4galt3, B4galt4, B3gnt3, Glb1, Cerk, Degs2, Gal3st1, Gal3st2, Galc, B4galnt1, Slc33a1, Gba1, Gba2, Gbgt1, Gla, Galns, Ctsa, Hexa, LOC100756663, LOC100756951, LOC100766960, Gm2a, Asah2, Cers4, Cers5, Cers2, Cers3, Cers6, Cers1, Glt8d1, B4galt7, Pigv, Pigb, Pomgnt1, Uggt2, Galntl5, Galnt7, A4gnt, B4galt6, Glt8d2, LOC100760777, Stt3a, Uggt1, B4galnt3, Pigm, Ogt, B3gnt7, B4galt5, B3galt2, B3galnt2, Poglut1, Stt3b, B4galnt2, Mgat5b, B3gnt2, B3galt1, Fut9, Fut10, B3gntl1, B3gnt4, B3gnt5, B3gnt8, Fut7, B3glct, Fut4, Fut11, B3gnt6, LOC100761532, Mgat4d, B3gnt9, Alg1, Naga, Neu1, Neu2, Neu3, Sgpp1, Sgpp2, Sptlc1, Sptlc2, Sptlc3, St3gal5, Sphk2, Sphk1, Smpd1, Smpd2, Smpd3, Smpd4, Enpp7, Sgms1, Sgms2, St3gal2, St6galnac3, St6galnac6, St6galnac5, St6galnac4, St8sia1, St8sia5, Ugcg